De Novo Triacylglycerol Biosynthesis TG(a-21:0/18:0/10:0) (SMP0038068, PW038972)

Organism: Homo sapiens
Category: Metabolic

Description
A triglyceride (TG, triacylglycerol, TAG, or triacylglyceride) is an ester derived from glycerol and three fatty acids. Triglycerides are the main constituents of body fat in humans and other animals, as well as vegetable fat. They are also present in the blood to enable the bidirectional transference of adipose fat and blood glucose from the liver, and are a major component of human skin oils. (Wikipedia) De novo biosynthesis of triglycerides is also known as the phosphatidic acid pathway, and it is mainly associated with the liver and adipose tissue. All membrane-localized enzymes are coloured dark green in the image. First, dihydroxyacetone phosphate (or glycerone phosphate) from glycolysis is used by the cytosolic enzyme glycerol-3-phosphate dehydrogenase [NAD(+)] to synthesize sn-glycerol 3-phosphate. Second, the mitochondrial outer membrane enzyme glycerol-3-phosphate acyltransferase esterifies an acyl-group to the sn-1 position of sn-glycerol 3-phosphate to form 1-acyl-sn-glycerol 3-phosphate (lysophosphatidic acid or LPA). The next three steps are localized to the endoplasmic reticulum membrane. The enzyme 1-acyl-sn-glycerol-3-phosphate acyltransferase converts LPA into phosphatidic acid (1,2-diacyl-sn-glycerol 3-phosphate) by esterifying an acyl-group to the sn-2 position of the glycerol backbone. Next, magnesium-dependent phosphatidate phosphatase catalyzes the conversion of phosphatidic acid into diacylglycerol. Last, the enzyme diacylglycerol O-acyltransferase synthesizes triacylglycerol from diacylglycerol and a fatty acyl-CoA.

Reactions and transport
1. NADH + Dihydroxyacetone phosphate + Hydrogen Ion => NAD + Glycerol 3-phosphate; catalysed by Glycerol-3-phosphate dehydrogenase [NAD(+)], cytoplasmic (GPD1)
2. Anteisoheneicosanoyl-CoA + Glycerol 3-phosphate => Coenzyme A + LPA(a-21:0/0:0); catalysed by Glycerol-3-phosphate acyltransferase 1, mitochondrial (GPAM)
3. Stearoyl-CoA + LPA(a-21:0/0:0) => Coenzyme A + PA(a-21:0/18:0); catalysed by 1-acyl-sn-glycerol-3-phosphate acyltransferase alpha (AGPAT1)
4. Water + PA(a-21:0/18:0) => DG(a-21:0/18:0/0:0) + Phosphate; catalysed by Phosphatidate phosphatase LPIN1 (LPIN1)
5. DG(a-21:0/18:0/0:0) + Decanoyl-CoA => Coenzyme A + TG(a-21:0/18:0/10:0); catalysed by Diacylglycerol O-acyltransferase 1 (DGAT1)

Linked pathways
Glycolysis via Dihydroxyacetone phosphate

Proteins
Glycerol-3-phosphate acyltransferase 1, mitochondrial (GPAM, Q9HCL2); Glycerol-3-phosphate dehydrogenase [NAD(+)], cytoplasmic (GPD1, P21695); 1-acyl-sn-glycerol-3-phosphate acyltransferase alpha (AGPAT1, Q99943); Diacylglycerol O-acyltransferase 1 (DGAT1, O75907); Phosphatidate phosphatase LPIN1 (LPIN1, Q14693)

Metabolites
Anteisoheneicosanoyl-CoA; Coenzyme A; DG(a-21:0/18:0/0:0); Decanoyl-CoA; Dihydroxyacetone phosphate; Glycerol 3-phosphate; Hydrogen Ion; LPA(a-21:0/0:0); NAD; NADH; PA(a-21:0/18:0); Phosphate; Stearoyl-CoA; TG(a-21:0/18:0/10:0); Water

References
PMID 18238778, PMID 21873652, PMID 16214399, PMID 8944226, PMID 24549054, PMID 7772607, PMID 14702039, PMID 17974005